A KEGG organism pathway
Organism: Vibrio cholerae O49 1154-74 (Prokaryotes > Bacteria > other Gammaproteobacteria > Vibrio)
The steps and any description are KEGG's general ones. This genome's genes are matched to them by orthology.

Reaction sequence 1
(1) L-Glutamate => L-Glutamyl 5-phosphate. ATP + L-Glutamate <=> ADP + L-Glutamyl 5-phosphate (R00239, EC 2.7.2.11). Catalysed by glutamate 5-kinase: proB (VAA049_605).
(2) L-Glutamyl 5-phosphate => L-Glutamate 5-semialdehyde. L-Glutamate 5-semialdehyde + Orthophosphate + NADP+ <=> L-Glutamyl 5-phosphate + NADPH + H+ (R03313, EC 1.2.1.41). Catalysed by glutamate-5-semialdehyde dehydrogenase: proA (VAA049_606).
(3) L-Glutamate 5-semialdehyde <=> (S)-1-Pyrroline-5-carboxylate. L-Glutamate 5-semialdehyde <=> (S)-1-Pyrroline-5-carboxylate + H2O (R03314). Non-enzymatic.
(4) (S)-1-Pyrroline-5-carboxylate <=> L-Proline. L-Proline + NADP+ <=> (S)-1-Pyrroline-5-carboxylate + NADPH + H+ (R01251, EC 1.5.1.2). Catalysed by pyrroline-5-carboxylate reductase: proC (VAA049_3207).

Reaction sequence 2
(1) L-Proline => (S)-1-Pyrroline-5-carboxylate. L-Proline + Quinone <=> (S)-1-Pyrroline-5-carboxylate + Hydroquinone (R01253, EC 1.5.5.2). Catalysed by RHH-type transcriptional regulator, proline utilization regulon repressor / proline dehydrogenase / delta 1-pyrroline-5-carboxylate dehydrogenase: VAA049_1932.
(2) (S)-1-Pyrroline-5-carboxylate <=> L-Glutamate 5-semialdehyde. L-Glutamate 5-semialdehyde <=> (S)-1-Pyrroline-5-carboxylate + H2O (R03314). Non-enzymatic.
(3) L-Glutamate 5-semialdehyde => L-Glutamate. L-Glutamate 5-semialdehyde + NADP+ + H2O <=> L-Glutamate + NADPH + H+ (R13148, EC 1.2.1.88). Catalysed by RHH-type transcriptional regulator, proline utilization regulon repressor / proline dehydrogenase / delta 1-pyrroline-5-carboxylate dehydrogenase: VAA049_1932.

Reaction sequence 3 (genes listed for only part of it)
(1) L-Arginine => N2-Succinyl-L-arginine. Succinyl-CoA + L-Arginine <=> CoA + N2-Succinyl-L-arginine (R00832, EC 2.3.1.109). Catalysed by arginine N-succinyltransferase: astA (VAA049_281).
(2) N2-Succinyl-L-arginine => N2-Succinyl-L-ornithine. Reaction R04189. No gene is listed for this step.
(3) N2-Succinyl-L-ornithine => N-Succinyl-L-glutamate 5-semialdehyde. Reaction R04217. No gene is listed for this step.
(4) N-Succinyl-L-glutamate 5-semialdehyde => N-Succinyl-L-glutamate. N-Succinyl-L-glutamate 5-semialdehyde + NAD+ + H2O <=> N-Succinyl-L-glutamate + NADH + H+ (R05049, EC 1.2.1.71). Catalysed by succinylglutamic semialdehyde dehydrogenase: astD (VAA049_282).
(5) N-Succinyl-L-glutamate => L-Glutamate. N-Succinyl-L-glutamate + H2O <=> L-Glutamate + Succinate (R00411, EC 3.5.1.96). Catalysed by succinylglutamate desuccinylase: astE (VAA049_2503).

Reaction sequence 4 (genes listed for only part of it)
(1) L-Arginine => Agmatine. L-Arginine <=> Agmatine + CO2 (R00566, EC 4.1.1.19). Catalysed by arginine decarboxylase: speA (VAA049_2157).
(2) Agmatine => Putrescine. Agmatine + H2O <=> Putrescine + Urea (R01157, EC 3.5.3.11). Catalysed by agmatinase: speB (VAA049_2158).
(3) New starting compound: S-Adenosyl-L-methionine => S-Adenosylmethioninamine. Reaction R00178. No gene is listed for this step.
(4) S-Adenosylmethioninamine + Putrescine => Spermidine. Reaction R01920. No gene is listed for this step.

Further reactions
- (S)-1-Pyrroline-5-carboxylate <=> L-Proline. L-Proline + NAD+ <=> (S)-1-Pyrroline-5-carboxylate + NADH + H+ (R01248, EC 1.5.1.2). Catalysed by pyrroline-5-carboxylate reductase: proC.
- L-Ornithine => Putrescine. L-Ornithine <=> Putrescine + CO2 (R00670, EC 4.1.1.17). Catalysed by ornithine decarboxylase: VAA049_1939.
- Putrescine => N-Acetylputrescine. Acetyl-CoA + Putrescine <=> CoA + N-Acetylputrescine (R01154, EC 2.3.1.57). Catalysed by diamine N-acetyltransferase: VAA049_2044.
- L-Aspartate 4-semialdehyde + Putrescine => Carboxyspermidine. Putrescine + L-Aspartate 4-semialdehyde + NADPH + H+ <=> Carboxyspermidine + H2O + NADP+ (R09079, EC 1.5.1.43). Catalysed by carboxynorspermidine synthase: VAA049_1179.
- Carboxyspermidine => Spermidine. Carboxyspermidine <=> Spermidine + CO2 (R09081, EC 4.1.1.96). Catalysed by carboxynorspermidine decarboxylase: nspC (VAA049_1180).
- L-Glutamate 5-semialdehyde => L-Glutamate. L-Glutamate 5-semialdehyde + NAD+ + H2O <=> L-Glutamate + NADH + H+ (R00245, EC 1.2.1.88). Catalysed by RHH-type transcriptional regulator, proline utilization regulon repressor / proline dehydrogenase / delta 1-pyrroline-5-carboxylate dehydrogenase: VAA049_1932.
- (S)-1-Pyrroline-5-carboxylate => L-Glutamate. (S)-1-Pyrroline-5-carboxylate + NAD+ + 2 H2O <=> L-Glutamate + NADH + H+ (R00707, EC 1.2.1.88). Catalysed by RHH-type transcriptional regulator, proline utilization regulon repressor / proline dehydrogenase / delta 1-pyrroline-5-carboxylate dehydrogenase: VAA049_1932.
- L-1-Pyrroline-3-hydroxy-5-carboxylate => Hydroxyproline. Hydroxyproline + NAD+ <=> L-1-Pyrroline-3-hydroxy-5-carboxylate + NADH + H+ (R03291, EC 1.5.1.2). Catalysed by pyrroline-5-carboxylate reductase: proC.
- L-1-Pyrroline-3-hydroxy-5-carboxylate => Hydroxyproline. Hydroxyproline + NADP+ <=> L-1-Pyrroline-3-hydroxy-5-carboxylate + NADPH + H+ (R03293, EC 1.5.1.2). Catalysed by pyrroline-5-carboxylate reductase: proC.
- L-4-Hydroxyglutamate semialdehyde => L-erythro-4-Hydroxyglutamate. L-erythro-4-Hydroxyglutamate + NADH + H+ <=> L-4-Hydroxyglutamate semialdehyde + NAD+ + H2O (R05051, EC 1.2.1.88). Catalysed by RHH-type transcriptional regulator, proline utilization regulon repressor / proline dehydrogenase / delta 1-pyrroline-5-carboxylate dehydrogenase: VAA049_1932.
- L-erythro-4-Hydroxyglutamate => (4R)-4-Hydroxy-2-oxoglutarate. L-erythro-4-Hydroxyglutamate + 2-Oxoglutarate <=> (4R)-4-Hydroxy-2-oxoglutarate + L-Glutamate (R05052, EC 2.6.1.1). Catalysed by aspartate aminotransferase: VAA049_2429.
- L-1-Pyrroline-3-hydroxy-5-carboxylate => L-erythro-4-Hydroxyglutamate. L-1-Pyrroline-3-hydroxy-5-carboxylate + NAD+ + 2 H2O <=> L-erythro-4-Hydroxyglutamate + NADH + H+ (R04444, EC 1.2.1.88). Catalysed by RHH-type transcriptional regulator, proline utilization regulon repressor / proline dehydrogenase / delta 1-pyrroline-5-carboxylate dehydrogenase: VAA049_1932.
- L-1-Pyrroline-3-hydroxy-5-carboxylate => L-erythro-4-Hydroxyglutamate. L-1-Pyrroline-3-hydroxy-5-carboxylate + NADP+ + 2 H2O <=> L-erythro-4-Hydroxyglutamate + NADPH + H+ (R04445, EC 1.2.1.88). Catalysed by RHH-type transcriptional regulator, proline utilization regulon repressor / proline dehydrogenase / delta 1-pyrroline-5-carboxylate dehydrogenase: VAA049_1932.
- 1,3-Diaminopropane + L-Aspartate 4-semialdehyde => Carboxynorspermidine. 1,3-Diaminopropane + L-Aspartate 4-semialdehyde + NADPH + H+ <=> Carboxynorspermidine + H2O + NADP+ (R09080, EC 1.5.1.43). Catalysed by carboxynorspermidine synthase: VAA049_1179.
- Carboxynorspermidine => Norspermidine. Carboxynorspermidine <=> Norspermidine + CO2 (R09082, EC 4.1.1.96). Catalysed by carboxynorspermidine decarboxylase: nspC.

The pathway described above: Arginine and proline metabolism - Vibrio cholerae O49 1154-74
KEGG pathway vcx00330
Class: Metabolism > Amino acid metabolism

Modules complete in this genome
- Proline biosynthesis, glutamate => proline (M00015)
- Proline degradation, proline => glutamate (M00970)
